p-thermo_repair (HaijiaoShi/BIM): 00380 - Tryptophan metabolism
Organism: an organism or community that the file does not name
30 reactions and 26 genes.

reaction | equation | compartment | EC | gene rule | PMID
hydrogen-peroxide:hydrogen-peroxide oxidoreductase | 2 H2O2 → 2 H2O + Oxygen | cytosol | 1.11.1.21, 1.11.1.6 | RTMO03052 or RTMO04279 or RTMO03053 | -
L-Aspartic acid:oxygen oxidoreductase (deaminating) | L-Aspartate + H2O + Oxygen → H2O2 + Ammonium + Oxaloacetate | cytosol | 1.4.3.2, 1.4.3.16 | RTMO03769 | -
Acetaldehyde:NAD+ oxidoreductase | Acetaldehyde + H2O + NAD+ → Acetate + 2 H+ + NADH | cytosol | 1.2.1.3 | RTMO02613 or RTMO03923 or RTMO02577 or RTMO02625 or RTMO03151 or RTMO00551 or RTMO01884 | -
acetyl-CoA:propanoyl-CoA 2-C-acetyltransferase | 2-Methylacetoacetyl-CoA + CoA → Acetyl-CoA + Propanoyl-CoA | cytosol | 2.3.1.9, 2.3.1.16 | RTMO00176 or RTMO02611 or RTMO02305 or RTMO03780 or RTMO01628 | -
Acetyl-CoA:acetyl-CoA C-acetyltransferase | 2 Acetyl-CoA + H+ ⇌ Acetoacetyl-CoA + CoA | cytosol | 2.3.1.9 | RTMO01628 or RTMO00176 | -
(S)-3-Hydroxybutanoyl-CoA:NAD+ oxidoreductase | (S)-3-Hydroxybutanoyl-CoA + NAD+ ⇌ Acetoacetyl-CoA + H+ + NADH | cytosol | 1.1.1.35 | RTMO02306 | -
butanoyl-CoA:acetyl-CoA C-butanoyltransferase | Acetyl-CoA + Butanoyl-CoA ⇌ 3-Oxohexanoyl-CoA + CoA | cytosol | 2.3.1.9, 2.3.1.16 | RTMO02611 or RTMO00176 or RTMO02305 or RTMO01628 or RTMO03780 | -
(S)-hydroxyhexanoyl-CoA:NAD+ oxidoreductase | (S)-Hydroxyhexanoyl-CoA + NAD+ ⇌ 3-Oxohexanoyl-CoA + H+ + NADH | cytosol | 1.1.1.35, 1.1.1.211 | RTMO02306 | -
D-Glyceraldehyde:NAD+ oxidoreductase | D-Glyceraldehyde + H2O + NAD+ ⇌ D-Glycerate + 2 H+ + NADH | cytosol | 1.2.1.3 | RTMO02625 or RTMO02613 or RTMO01884 or RTMO03151 or RTMO00551 or RTMO03923 or RTMO02577 | -
4-Aminobutyraldehyde:NAD+ oxidoreductase | 4-Aminobutanal + H2O + NADP+ → 4-Aminobutanoate + 2 H+ + NADPH | cytosol | 1.2.1.3 | RTMO03923 or RTMO02577 or RTMO02613 or RTMO03151 or RTMO02625 or RTMO01884 or RTMO00551 | -
dihydrolipoylprotein:NAD+ oxidoreductase | Dihydrolipoylprotein + NAD+ → H+ + Lipoylprotein + NADH | cytosol | 1.8.1.4 | RTMO00135 or RTMO01152 or RTMO00827 | -
(S)-Methylmalonate semialdehyde:NAD+ oxidoreductase | H2O + (S)-Methylmalonate semialdehyde + NAD+ → H+ + Methylmalonate + NADH | cytosol | 1.2.1.3 | RTMO03151 or RTMO00551 or RTMO03923 or RTMO02577 or RTMO02625 or RTMO02613 or RTMO01884 | -
(S)-3-Hydroxydodecanoyl-CoA hydro-lyase | (S)-3-Hydroxydodecanoyl-CoA ⇌ H2O + 2-trans-Dodecenoyl-CoA | cytosol | 4.2.1.17, 4.2.1.74 | RTMO02614 or RTMO02615 or RTMO02306 or RTMO01440 | -
(2S,3S)-3-Hydroxy-2-methylbutanoyl-CoA hydro-liase | (2S,3S)-3-Hydroxy-2-methylbutanoyl-CoA → 2-Methylbut-2-enoyl-CoA + H2O | cytosol | 4.2.1.17 | RTMO02614 or RTMO02615 or RTMO02306 or RTMO01440 | -
(S)-3-Hydroxyhexadecanoyl-CoA:NAD+ oxidoreductase | (S)-3-Hydroxyhexadecanoyl-CoA + NAD+ ⇌ 3-Oxopalmitoyl-CoA + H+ + NADH | cytosol | 1.1.1.35, 1.1.1.211 | RTMO02306 | -
(S)-3-Hydroxyhexadecanoyl-CoA hydro-lyase | (S)-3-Hydroxyhexadecanoyl-CoA ⇌ H2O + trans-Hexadec-2-enoyl-CoA | cytosol | 4.2.1.17, 4.2.1.74 | RTMO01440 or RTMO02306 or RTMO02614 or RTMO02615 | -
(S)-3-Hydroxytetradecanoyl-CoA:NAD+ oxidoreductase | (S)-3-Hydroxytetradecanoyl-CoA + NAD+ ⇌ 3-Oxotetradecanoyl-CoA + H+ + NADH | cytosol | 1.1.1.35, 1.1.1.211 | RTMO02306 | -
(S)-3-Hydroxytetradecanoyl-CoA hydro-lyase | (S)-3-Hydroxytetradecanoyl-CoA ⇌ H2O + trans-Tetradec-2-enoyl-CoA | cytosol | 4.2.1.17, 4.2.1.74 | RTMO02614 or RTMO01440 or RTMO02306 or RTMO02615 | -
(S)-3-hydroxydodecanoyl-CoA:NAD+ oxidoreductase | (S)-3-Hydroxydodecanoyl-CoA + NAD+ ⇌ 3-Oxododecanoyl-CoA + H+ + NADH | cytosol | 1.1.1.35, 1.1.1.211 | RTMO02306 | -
(S)-hydroxydecanoyl-CoA:NAD+ oxidoreductase | (S)-Hydroxydecanoyl-CoA + NAD+ ⇌ 3-Oxodecanoyl-CoA + H+ + NADH | cytosol | 1.1.1.35, 1.1.1.211 | RTMO02306 | -
(S)-Hydroxydecanoyl-CoA hydro-lyase | (S)-Hydroxydecanoyl-CoA + 3 H+ ⇌ trans-Dec-2-enoyl-CoA + H2O | cytosol | 4.2.1.17, 4.2.1.74 | RTMO02306 or RTMO01440 or RTMO02614 or RTMO02615 | -
(S)-hydroxyoctanoyl-CoA:NAD+ oxidoreductase | (S)-Hydroxyoctanoyl-CoA + NAD+ ⇌ 3-Oxooctanoyl-CoA + H+ + NADH | cytosol | 1.1.1.35, 1.1.1.211 | RTMO02306 | -
(S)-Hydroxyoctanoyl-CoA hydro-lyase | (S)-Hydroxyoctanoyl-CoA ⇌ H2O + trans-Oct-2-enoyl-CoA | cytosol | 4.2.1.17, 4.2.1.74 | RTMO02614 or RTMO02306 or RTMO02615 or RTMO01440 | -
(S)-Hydroxyhexanoyl-CoA hydro-lyase | (S)-Hydroxyhexanoyl-CoA ⇌ H2O + trans-Hex-2-enoyl-CoA | cytosol | 4.2.1.17, 4.2.1.74 | RTMO01440 or RTMO02614 or RTMO02306 or RTMO02615 | -
(S)-3-hydroxybutanoyl-CoA hydro-lyase | (S)-3-Hydroxybutanoyl-CoA ⇌ Crotonoyl-CoA + H2O | cytosol | 4.2.1.17 | RTMO05997 | -
enoyl-CoA hydratase | Crotonoyl-CoA + H2O + 3 H+ → 3-Hydroxybutanoyl-CoA | cytosol | 4.2.1.17 | RTMO02614 or RTMO01440 or RTMO02615 or RTMO02306 | -
oxoglutarate dehydrogenase (succinyl-transferring) | 2-Oxoglutarate + H+ + Thiamine diphosphate → 3-Carboxy-1-hydroxypropyl-ThPP + CO2 | cytosol | 1.2.4.2 | RTMO00874 | -
oxoglutarate dehydrogenase (succinyl-transferring) | 3-Carboxy-1-hydroxypropyl-ThPP + H+ + Enzyme N6-(lipoyl)lysine ⇌ S-Succinyldihydrolipoamide-E + Thiamine diphosphate | cytosol | 1.2.4.2 | RTMO00874 | -
succinyl-CoA:enzyme N6-(dihydrolipoyl)lysine S-succinyltransferase | CoA + S-Succinyldihydrolipoamide-E ⇌ Dihydrolipoamide-E + H+ + Succinyl-CoA | cytosol | 2.3.1.61 | RTMO00873 | -
enzyme N6-(dihydrolipoyl)lysine:NAD+ oxidoreductase | Dihydrolipoamide-E + NAD+ ⇌ H+ + Enzyme N6-(lipoyl)lysine + NADH | cytosol | 1.8.1.4 | RTMO00135 or RTMO00827 or RTMO01152 | -